Selenocompound metabolism in Methanococcus maripaludis (strain C5 / ATCC BAA-1333)
Subsystem of Path2Models BMID000000140732, a genome-scale metabolic model of Methanococcus maripaludis (strain C5 / ATCC BAA-1333). It holds 8 reactions and 11 genes.
The model assigns no subsystems; reactions are grouped by the KEGG pathway of their KEGG reaction, so a group may be only a fragment of its pathway. Arrows are two-way because the pipeline did not curate directions.

1. Hydrogen selenide:NADP+ oxidoreductase, EC 1.8.1.2, 1.8.1.9
   2 H(+) + 3 H2O + 3 NADP(+) + hydrogen selenide <=> 5 H(+) + selenous acid + 3 NADPH  (intracellular)
   Genes: trxR [MmarC5_0782]

2. ATP:selenide, water phosphotransferase, EC 2.7.9.3
   H2O + ATP + hydrogen selenide <=> H(+) + selenophosphate + AMP + phosphate  (intracellular)
   Genes: selD [MmarC5_0711] or MetaCyc_GJ2R_724_MONOMER

3. selenophosphate:O-phospho-L-seryl-tRNA(Sec) selenium transferase, EC 2.9.1.2
   selenophosphate + H2O + O-Phosphoseryl-tRNA(Sec) <=> 2 phosphate + L-selenocysteinyl-tRNA(Sec)  (intracellular)
   Genes: spcS [MmarC5_1011]

4. selenophosphate:L-seryl-tRNASec selenium transferase, EC 2.9.1.1
   H(+) + phosphate + L-selenocysteinyl-tRNA(Sec) <=> selenophosphate + L-seryl-tRNA(Sec)  (intracellular)
   Genes: MMARC5_RS08590 [MmarC5_1682] or MetaCyc_GJ2R_1717_MONOMER or MetaCyc_GJ2R_1025_MONOMER

5. L-seryl-tRNA(Sec) kinase, EC 2.7.1.164
   ATP + L-seryl-tRNA(Sec) <=> O-Phosphoseryl-tRNA(Sec) + ADP  (intracellular)
   Genes: pstK [MmarC5_0087]

6. Selenomethionine:tRNAMet ligase (AMP-forming), EC 6.1.1.10
   diphosphate(3-) + AMP + Sem-tRNA(Met) <=> L-selenomethionine + ATP + tRNA(Met)  (intracellular)
   Genes: metG [MmarC5_1347]

7. 5-methyltetrahydropteroyltri-L-glutamate:L-selenohomocysteine Se-methyltransferase, EC 2.1.1.13, 2.1.1.14
   5 H(+) + L-selenomethionine + tetrahydropteroyltri-L-glutamate(4-) <=> 5 H(+) + selenohomocysteine + 5-methyltetrahydropteroyltri-L-glutamate(4-)  (intracellular)
   Genes: MMARC5_RS06260 [MmarC5_1237] or MetaCyc_GJ2R_1252_MONOMER

8. methaneselenol:NADP+ oxidoreductase, EC 1.8.1.9
   2 H2O + 2 NADP(+) + methylselenol <=> 2 H(+) + Methylselenic acid + 2 NADPH  (intracellular)
   Genes: trxR [MmarC5_0782]

Genes: trxR, selD, MetaCyc_GJ2R_724_MONOMER, metG, pstK, spcS, MMARC5_RS08590, MetaCyc_GJ2R_1717_MONOMER, MetaCyc_GJ2R_1025_MONOMER, MMARC5_RS06260, MetaCyc_GJ2R_1252_MONOMER